Bile acid recycling in Homo sapiens
Subsystem of blankName (saracardoso/Metabolic_Models), a genome-scale metabolic model of Homo sapiens. It holds 33 reactions and 16 genes.

1. MAR01847, EC 3.1.6.2
   H2O + sulfoglycolithocholate → glycolithocholate + H+ + sulfate  (cytosol)
   Genes: STS
   Evidence: PMID 1606923, 10049998 Closed in the default model.

2. MAR01848, EC 6.2.1.7
   AMP + choloyl-CoA + PPi ⇌ ATP + cholate + CoA  (endoplasmic reticulum)
   Genes: SLC27A5 or SLC27A2
   Evidence: PMID 10749848, 10884298, 438652

3. MAR01875
   cholate [extracellular] + GSH [cytosol] + HCO3- [cytosol] ⇌ cholate [cytosol] + GSH [extracellular] + HCO3- [extracellular]
   Genes: SLC7A9 or SLCO1A2 or SLCO1B3
   Evidence: PMID 11076394, 11076396, 14579113

4. MAR01876
   glycocholate [extracellular] + GSH [cytosol] + HCO3- [cytosol] ⇌ glycocholate [cytosol] + GSH [extracellular] + HCO3- [extracellular]
   Genes: SLC7A9 or SLCO1A2 or SLCO1B3
   Evidence: PMID 11076394, 11076396, 14579113

5. MAR01868
   ATP [cytosol] + glycocholate [cytosol] + H2O [cytosol] → ADP [cytosol] + glycocholate [extracellular] + H+ [cytosol] + Pi [cytosol]
   Genes: ABCB11 or ABCC3 or ABCC4 or SLC51A or SLC51B or ABCC11
   Evidence: PMID 12663868, 17404808, 11076396 Closed in the default model.

6. MAR01862
   glycocholate [extracellular] + Na+ [extracellular] → glycocholate [cytosol] + Na+ [cytosol]
   Genes: SLC10A1 or SLC10A2
   Evidence: PMID 15297262 Closed in the default model.

7. MAR01863
   glycocholate [extracellular] + 2 Na+ [extracellular] → glycocholate [cytosol] + 2 Na+ [cytosol]
   Genes: SLC10A1 or SLC10A2
   Evidence: PMID 11076396, 11819755, 17404808, 6384004 Closed in the default model.

8. MAR01883
   glutathionyl-leukotriene C4 [cytosol] + glycocholate [extracellular] + HCO3- [cytosol] → glutathionyl-leukotriene C4 [extracellular] + glycocholate [cytosol] + HCO3- [extracellular]
   Genes: SLC7A9 or SLCO1A2 or SLCO1B3
   Evidence: PMID 11076394, 11076396, 14579113 Closed in the default model.

9. MAR01886
   chenodiol [extracellular] + glutathionyl-leukotriene C4 [cytosol] + HCO3- [cytosol] ⇌ chenodiol [cytosol] + glutathionyl-leukotriene C4 [extracellular] + HCO3- [extracellular]
   Genes: SLC7A9 or SLCO1A2 or SLCO1B3
   Evidence: PMID 11076394, 11076396, 14579113

10. MAR01853
   ATP [cytosol] + chenodiol [cytosol] + H2O [cytosol] → ADP [cytosol] + chenodiol [extracellular] + H+ [cytosol] + Pi [cytosol]
   Genes: ABCC2 or ABCC1
   Evidence: PMID 14716480, 15209530, 15297262 Closed in the default model.

11. MAR01864
   chenodiol [extracellular] + 2 Na+ [extracellular] → chenodiol [cytosol] + 2 Na+ [cytosol]
   Genes: SLC10A1 or SLC10A2
   Evidence: PMID 11076396, 11819755, 17404808, 6384004 Closed in the default model.

12. MAR01887
   chenodiol [extracellular] + HCO3- [cytosol] + S-glutathionyl-2-4-dinitrobenzene [cytosol] → chenodiol [cytosol] + HCO3- [extracellular] + S-glutathionyl-2-4-dinitrobenzene [extracellular]
   Genes: SLC7A9 or SLCO1A2 or SLCO1B3
   Evidence: PMID 11076394, 11076396, 14579113 Closed in the default model.

13. MAR01888
   chenodiol [extracellular] + HCO3- [cytosol] + S-glutathionyl-ethacrynic acid [cytosol] → chenodiol [cytosol] + HCO3- [extracellular] + S-glutathionyl-ethacrynic acid [extracellular]
   Genes: SLC7A9 or SLCO1A2 or SLCO1B3
   Evidence: PMID 11076394, 11076396, 14579113 Closed in the default model.

14. MAR01884
   glycocholate [extracellular] + HCO3- [cytosol] + S-glutathionyl-2-4-dinitrobenzene [cytosol] → glycocholate [cytosol] + HCO3- [extracellular] + S-glutathionyl-2-4-dinitrobenzene [extracellular]
   Genes: SLC7A9 or SLCO1A2 or SLCO1B3
   Evidence: PMID 11076394, 11076396, 14579113 Closed in the default model.

15. MAR01885
   glycocholate [extracellular] + HCO3- [cytosol] + S-glutathionyl-ethacrynic acid [cytosol] → glycocholate [cytosol] + HCO3- [extracellular] + S-glutathionyl-ethacrynic acid [extracellular]
   Genes: SLC7A9 or SLCO1A2 or SLCO1B3
   Evidence: PMID 11076394, 11076396, 14579113 Closed in the default model.

16. MAR01880
   cholate [extracellular] + glutathionyl-leukotriene C4 [cytosol] + HCO3- [cytosol] → cholate [cytosol] + glutathionyl-leukotriene C4 [extracellular] + HCO3- [extracellular]
   Genes: SLC7A9 or SLCO1A2 or SLCO1B3
   Evidence: PMID 11076394, 11076396, 14579113 Closed in the default model.

17. MAR01881
   cholate [extracellular] + HCO3- [cytosol] + S-glutathionyl-2-4-dinitrobenzene [cytosol] → cholate [cytosol] + HCO3- [extracellular] + S-glutathionyl-2-4-dinitrobenzene [extracellular]
   Genes: SLC7A9 or SLCO1A2 or SLCO1B3
   Evidence: PMID 11076394, 11076396, 14579113 Closed in the default model.

18. MAR01882
   cholate [extracellular] + HCO3- [cytosol] + S-glutathionyl-ethacrynic acid [cytosol] → cholate [cytosol] + HCO3- [extracellular] + S-glutathionyl-ethacrynic acid [extracellular]
   Genes: SLC7A9 or SLCO1A2 or SLCO1B3
   Evidence: PMID 11076394, 11076396, 14579113 Closed in the default model.

19. MAR01896
   ATP [cytosol] + bilirubin-bisglucuronoside [cytosol] + H2O [cytosol] → ADP [cytosol] + bilirubin-bisglucuronoside [extracellular] + H+ [cytosol] + Pi [cytosol]
   Genes: ABCC2 or ABCC1 or ABCC3
   Evidence: PMID 16983557, 16847695 Closed in the default model.

20. MAR01865
   2 Na+ [extracellular] + taurocholate [extracellular] → 2 Na+ [cytosol] + taurocholate [cytosol]
   Genes: SLC10A1 or SLC10A2
   Evidence: PMID 11076396, 11819755, 17404808, 6384004 Closed in the default model.

21. MAR01870
   ATP [cytosol] + H2O [cytosol] + taurocholate [cytosol] → ADP [cytosol] + H+ [cytosol] + Pi [cytosol] + taurocholate [extracellular]
   Genes: ABCB11 or ABCC3 or ABCC4 or SLC51A or SLC51B or ABCC11
   Evidence: PMID 12663868, 17404808, 11076396 Closed in the default model.

22. MAR01877
   GSH [cytosol] + HCO3- [cytosol] + taurocholate [extracellular] → GSH [extracellular] + HCO3- [extracellular] + taurocholate [cytosol]
   Genes: SLC7A9 or SLCO1A2 or SLCO1B3
   Evidence: PMID 11076394, 11076396, 14579113 Closed in the default model.

23. MAR01889
   glutathionyl-leukotriene C4 [cytosol] + HCO3- [cytosol] + taurocholate [extracellular] → glutathionyl-leukotriene C4 [extracellular] + HCO3- [extracellular] + taurocholate [cytosol]
   Genes: SLC7A9 or SLCO1A2 or SLCO1B3
   Evidence: PMID 11076394, 11076396, 14579113 Closed in the default model.

24. MAR01890
   HCO3- [cytosol] + S-glutathionyl-2-4-dinitrobenzene [cytosol] + taurocholate [extracellular] → HCO3- [extracellular] + S-glutathionyl-2-4-dinitrobenzene [extracellular] + taurocholate [cytosol]
   Genes: SLC7A9 or SLCO1A2 or SLCO1B3
   Evidence: PMID 11076394, 11076396, 14579113 Closed in the default model.

25. MAR01891
   HCO3- [cytosol] + S-glutathionyl-ethacrynic acid [cytosol] + taurocholate [extracellular] → HCO3- [extracellular] + S-glutathionyl-ethacrynic acid [extracellular] + taurocholate [cytosol]
   Genes: SLC7A9 or SLCO1A2 or SLCO1B3
   Evidence: PMID 11076394, 11076396, 14579113 Closed in the default model.

26. MAR01866
   2 Na+ [extracellular] + taurochenodeoxycholate [extracellular] → 2 Na+ [cytosol] + taurochenodeoxycholate [cytosol]
   Genes: SLC10A1 or SLC10A2
   Evidence: PMID 11076396, 11819755, 17404808, 6384004 Closed in the default model.

27. MAR01872
   ATP [cytosol] + H2O [cytosol] + taurochenodeoxycholate [cytosol] → ADP [cytosol] + H+ [cytosol] + Pi [cytosol] + taurochenodeoxycholate [extracellular]
   Genes: ABCB11 or ABCC1 or ABCC3 or ABCC4 or SLC51A or SLC51B
   Evidence: PMID 12663868, 17404808, 11076396 Closed in the default model.

28. MAR01879
   GSH [cytosol] + HCO3- [cytosol] + taurochenodeoxycholate [extracellular] → GSH [extracellular] + HCO3- [extracellular] + taurochenodeoxycholate [cytosol]
   Genes: SLC7A9 or SLCO1A2 or SLCO1B3
   Evidence: PMID 11076394, 11076396, 14579113 Closed in the default model.

29. MAR01892
   glutathionyl-leukotriene C4 [cytosol] + HCO3- [cytosol] + taurochenodeoxycholate [extracellular] → glutathionyl-leukotriene C4 [extracellular] + HCO3- [extracellular] + taurochenodeoxycholate [cytosol]
   Genes: SLC7A9 or SLCO1A2 or SLCO1B3
   Evidence: PMID 11076394, 11076396, 14579113 Closed in the default model.

30. MAR01893
   HCO3- [cytosol] + S-glutathionyl-2-4-dinitrobenzene [cytosol] + taurochenodeoxycholate [extracellular] → HCO3- [extracellular] + S-glutathionyl-2-4-dinitrobenzene [extracellular] + taurochenodeoxycholate [cytosol]
   Genes: SLC7A9 or SLCO1A2 or SLCO1B3
   Evidence: PMID 11076394, 11076396, 14579113 Closed in the default model.

31. MAR01894
   HCO3- [cytosol] + S-glutathionyl-ethacrynic acid [cytosol] + taurochenodeoxycholate [extracellular] → HCO3- [extracellular] + S-glutathionyl-ethacrynic acid [extracellular] + taurochenodeoxycholate [cytosol]
   Genes: SLC7A9 or SLCO1A2 or SLCO1B3
   Evidence: PMID 11076394, 11076396, 14579113 Closed in the default model.

32. MAR01867
   glycochenodeoxycholate [extracellular] + 2 Na+ [extracellular] → glycochenodeoxycholate [cytosol] + 2 Na+ [cytosol]
   Genes: SLC10A1 or SLC10A2
   Evidence: PMID 11076396, 11819755, 17404808, 6384004 Closed in the default model.

33. MAR01874
   ATP [cytosol] + glycochenodeoxycholate [cytosol] + H2O [cytosol] → ADP [cytosol] + glycochenodeoxycholate [extracellular] + H+ [cytosol] + Pi [cytosol]
   Genes: ABCB11 or ABCC3 or ABCC4 or SLC51A or SLC51B
   Evidence: PMID 12663868, 17404808, 11076396 Closed in the default model.